One subsystem of EMBL GEMs Yersinia enterocolitica subsp enterocolitica 8081, a genome-scale metabolic model of Yersinia enterocolitica subsp enterocolitica 8081: 3 reactions and 4 genes.
The model file names no subsystems; reactions are grouped by the subsystem or pathway that their identifiers have in BiGG, VMH, KEGG or MetaCyc, so a group may be only a fragment of its pathway.

1. Glycerate kinase, EC 2.7.1.31
   ATP + (R)-Glycerate -> 3-Phospho-D-glycerate + ADP + H+  (cytosol)
   Genes: YP_001004723.1

2. Glycolate dehydrogenase (NAD), EC 1.1.1.79
   Glyoxylate + H+ + NADH -> Glycolate + NAD+  (cytosol)
   Genes: YP_001005680.1 or YP_001006636.1 or YP_001008293.1

3. Glycolate dehydrogenase (NADP), EC 1.1.1.79
   Glyoxylate + H+ + NADPH -> Glycolate + NADP+  (cytosol)
   Genes: YP_001005680.1 or YP_001006636.1 or YP_001008293.1

Genes: YP_001004723.1, YP_001005680.1, YP_001006636.1, YP_001008293.1

Subsystem: Glyoxylate Metabolism